Cardiolipin Biosynthesis CL(18:2(9Z,12Z)/22:6(4Z,7Z,10Z,13Z,16Z,19Z)/16:1(9Z)/18:0) (SMP0255752, PW257523)

Organism: Homo sapiens
Category: Metabolite Pathway / Metabolic

Reactions among these elements:
1. Dihydroxyacetone phosphate + NADH => Glycerol 3-phosphate + NAD; catalyst: Glycerol-3-phosphate dehydrogenase [NAD(+)], cytoplasmic (GPD1)
2. Linoleoyl-CoA + Glycerol 3-phosphate => Coenzyme A + LysoPA(18:2(9Z,12Z)/0:0); catalyst: Glycerol-3-phosphate acyltransferase (GPAM), glycerol-3-phosphate acyltransferase
3. LysoPA(18:2(9Z,12Z)/0:0) + Docosahexaenoyl-CoA => PA(18:2(9Z,12Z)/22:6(4Z,7Z,10Z,13Z,16Z,19Z)) + Coenzyme A; catalyst: 1-Acyl-sn-glycerol-3-phosphate acyltransferase epsilon (AGPAT5)
4. Cytidine triphosphate + PA(18:2(9Z,12Z)/22:6(4Z,7Z,10Z,13Z,16Z,19Z)) => Pyrophosphate + CDP-DG(18:2(9Z,12Z)/22:6(4Z,7Z,10Z,13Z,16Z,19Z)); catalyst: Phosphatidate cytidylyltransferase 2 (CDS2)
5. CDP-DG(18:2(9Z,12Z)/22:6(4Z,7Z,10Z,13Z,16Z,19Z)) + Glycerol 3-phosphate => PGP(18:2(9Z,12Z)/22:6(4Z,7Z,10Z,13Z,16Z,19Z)) + Cytidine monophosphate; catalyst: CDP-diacylglycerol--glycerol-3-phosphate 3-phosphatidyltransferase, mitochondrial (PGS1)

Proteins:
Glycerol-3-phosphate dehydrogenase [NAD(+)], cytoplasmic (GPD1, P21695); 1-Acyl-sn-glycerol-3-phosphate acyltransferase epsilon (AGPAT5, Q9NUQ2); Phosphatidate cytidylyltransferase 2 (CDS2, O95674); CDP-diacylglycerol--glycerol-3-phosphate 3-phosphatidyltransferase, mitochondrial (PGS1, Q32NB8); Phosphatidylglycerophosphatase and protein-tyrosine phosphatase 1 (PTPMT1, Q8WUK0); Cardiolipin synthase (CRLS1, Q9UJA2); Glycerol-3-phosphate acyltransferase

Genes in the diagram:
GPAM

Metabolites:
CDP-DG(16:1(9Z)/18:0); CDP-DG(18:2(9Z,12Z)/22:6(4Z,7Z,10Z,13Z,16Z,19Z)); Coenzyme A; Cytidine monophosphate; Cytidine triphosphate; Dihydroxyacetone phosphate; Docosahexaenoyl-CoA; Glycerol 3-phosphate; Hydrogen Ion; Linoleoyl-CoA; LysoPA(18:2(9Z,12Z)/0:0); NAD; NADH; PA(18:2(9Z,12Z)/22:6(4Z,7Z,10Z,13Z,16Z,19Z)); PG(16:0/16:0); PGP(18:2(9Z,12Z)/22:6(4Z,7Z,10Z,13Z,16Z,19Z)); Phosphate; Pyrophosphate; Water

Description:
Cardiolipin (CL) is an important component of the inner mitochondrial membrane where it constitutes about 20% of the total lipid composition. It is essential for the optimal function of numerous enzymes that are involved in mitochondrial energy metabolism (Wikipedia). Cardiolipin biosynthesis occurs mainly in the mitochondria, but there also exists an alternative synthesis route for CDP-diacylglycerol that takes place in the endoplasmic reticulum. This second route may supplement this pathway. All membrane-localized enzymes are coloured dark green in the image. First, dihydroxyacetone phosphate (or glycerone phosphate) from glycolysis is used by the cytosolic enzyme glycerol-3-phosphate dehydrogenase [NAD(+)] to synthesize sn-glycerol 3-phosphate. Second, the mitochondrial outer membrane enzyme glycerol-3-phosphate acyltransferase esterifies an acyl-group to the sn-1 position of sn-glycerol 3-phosphate to form 1-acyl-sn-glycerol 3-phosphate (lysophosphatidic acid or LPA). Third, the enzyme 1-acyl-sn-glycerol-3-phosphate acyltransferase converts LPA into phosphatidic acid (PA or 1,2-diacyl-sn-glycerol 3-phosphate) by esterifying an acyl-group to the sn-2 position of the glycerol backbone. PA is then transferred to the inner mitochondrial membrane to continue cardiolipin synthesis. Fourth, magnesium-dependent phosphatidate cytidylyltransferase catalyzes the conversion of PA into CDP-diacylglycerol. Fifth, CDP-diacylglycerol--glycerol-3-phosphate 3-phosphatidyltransferase synthesizes phosphatidylglycerophosphate (PGP). Sixth, phosphatidylglycerophosphatase and protein-tyrosine phosphatase dephosphorylates PGP to form phosphatidylglycerol (PG). Last, cardiolipin synthase catalyzes the synthesis of cardiolipin by transferring a phosphatidyl group from a second CDP-diacylglycerol to PG. It requires a divalent metal cation cofactor.

References:
PMID 16678169, PMID 21173190, PMID 22409430, PMID 16460752, PMID 24549054, PMID 7772607, PMID 14702039, PMID 17974005